One subsystem of SRR9274966.asm1 (Gibbons-Lab/2021_microbiome_course_data), a genome-scale metabolic model of an organism or community that the file does not name: 8 reactions and 3 genes.
The model file names no subsystems; reactions are grouped by the subsystem or pathway that their identifiers have in BiGG, VMH, KEGG or MetaCyc, so a group may be only a fragment of its pathway.

1. HMEDS
   2-C-methyl-D-erythritol 2,4-cyclodiphosphate + 2 Reduced ferredoxin → 2 Oxidized ferredoxin + H2O + Hmbpp c  (cytosol)
   Genes: k141_70_31

2. HMEDR
   2 H+ + Hmbpp c + NADH → H2O + Isopentenyl diphosphate + NAD+  (cytosol)
   Genes: k141_40_89

3. DCPDPS
   Farnesyl diphosphate + 7 Isopentenyl diphosphate → (E,E,E,E,E,E,E,Z,Z) Decaprenyl diphosphate + 7 Diphosphate  (cytosol)

4. UDPDPS2
   (E,E,E,E,E,E,E,Z,Z) Decaprenyl diphosphate + Isopentenyl diphosphate + H+ → Diphosphate + Undecaprenyl diphosphate  (cytosol)
   Genes: k141_70_28

5. Decaprenyl synthase, EC 2.5.1.91
   Farnesyl diphosphate + 7 Isopentenyl diphosphate → All trans Decaprenyl diphosphate + 7 Diphosphate  (cytosol)
   Genes: k141_70_28

6. Undecaprenyl-diphosphate synthase
   All trans Decaprenyl diphosphate + Isopentenyl diphosphate + H+ → Diphosphate + Undecaprenyl diphosphate  (cytosol)
   Genes: k141_70_28

7. IPDPUDCT
   Geranylgeranyl diphosphate + 7 Isopentenyl diphosphate + H+ → 7 Diphosphate + Undecaprenyl diphosphate  (cytosol)
   Genes: k141_70_28

8. 2C-methyl-D-erythritol 2,4 cyclodiphosphate dehydratase
   2-C-methyl-D-erythritol 2,4-cyclodiphosphate + H+ → 1-hydroxy-2-methyl-2-(E)-butenyl 4-diphosphate + H2O  (cytosol)
   Genes: k141_70_31

Subsystem: Polyprenyl Metabolism